One subsystem of Path2Models BMID000000141630, a genome-scale metabolic model of Salmonella enterica subsp. enterica serovar Typhi str. P-stx-12: 43 reactions and 14 genes.
The model assigns no subsystems; reactions are grouped by the KEGG pathway of their KEGG reaction, so a group may be only a fragment of its pathway. Arrows are two-way because the pipeline did not curate directions.

1. R07765, EC 1.3.1.93
   H(+) + NADH(2-) + (2E)-Octadecenoyl-[acp] <=> Octadecanoyl-[acyl-carrier protein] + NAD(+)  (intracellular)
   Genes: STBHUCCB_17110

2. Hexadecanoyl-[acyl-carrier protein]:malonyl-CoA C-acyltransferase(decarboxylating, oxoacyl- and enoyl-reducing), EC 1.3.1.9, 2.3.1.86
   H(+) + NADH(2-) + trans-Hexadec-2-enoyl-[acp] <=> NAD(+) + palmitoyl-[acyl-carrier protein]  (intracellular)
   Genes: STBHUCCB_17110

3. R07762, EC 2.3.1.179, 2.3.1.199, 2.3.1.41
   CO(2) + 3-Oxostearoyl-[acp] + holo-[acyl-carrier protein] <=> carboxyacetyl-[acyl-carrier protein] + palmitoyl-[acyl-carrier protein]  (intracellular)
   Genes: STBHUCCB_18320 or STBHUCCB_5240

4. Hexadecanoyl-[acyl-carrier protein:malonyl-CoA C-acyltransferase(decarboxylating, oxoacyl- and enoyl-reducing and thioester-hydrolysing), EC 1.3.1.10, 2.3.1.85
   H(+) + trans-Hexadec-2-enoyl-[acp] + NADPH <=> NADP(+) + palmitoyl-[acyl-carrier protein]  (intracellular)
   Genes: STBHUCCB_17110

5. R07763, EC 1.1.1.100
   H(+) + 3-Oxostearoyl-[acp] + NADPH <=> 3-Hydroxyoctadecanoyl-[acp] + NADP(+)  (intracellular)
   Genes: STBHUCCB_18340

6. R07764, EC 4.2.1.134
   H2O + (2E)-Octadecenoyl-[acp] <=> 3-Hydroxyoctadecanoyl-[acp]  (intracellular)
   Genes: STBHUCCB_2490

7. (3R)-3-Hydroxypalmitoyl-[acyl-carrier-protein]:NADP+ oxidoreductase, EC 1.1.1.100, 2.3.1.85, 2.3.1.86
   H(+) + 3-oxopalmitoyl-[acyl-carrier protein] + NADPH <=> (3R)-3-Hydroxypalmitoyl-[acyl-carrier protein] + NADP(+)  (intracellular)
   Genes: STBHUCCB_18340

8. (3R)-3-Hydroxypalmitoyl-[acyl-carrier-protein] hydro-lyase, EC 2.3.1.85, 2.3.1.86, 4.2.1.59, 4.2.1.61
   H2O + trans-Hexadec-2-enoyl-[acp] <=> (3R)-3-Hydroxypalmitoyl-[acyl-carrier protein]  (intracellular)
   Genes: STBHUCCB_19720 or STBHUCCB_2490

9. (3R)-3-Hydroxytetradecanoyl-[acyl-carrier-protein]:NADP+ oxidoreductase, EC 1.1.1.100, 2.3.1.85, 2.3.1.86
   H(+) + 3-Oxotetradecanoyl-[acp] + NADPH <=> (3R)-3-Hydroxytetradecanoyl-[acyl-carrier protein] + NADP(+)  (intracellular)
   Genes: STBHUCCB_18340

10. (3R)-3-Hydroxypalmitoyl-[acyl-carrier-protein] hydro-lyase, EC 2.3.1.85, 2.3.1.86, 4.2.1.59, 4.2.1.61
   H2O + trans-Tetradec-2-enoyl-[acp] <=> (3R)-3-Hydroxytetradecanoyl-[acyl-carrier protein]  (intracellular)
   Genes: STBHUCCB_19720 or STBHUCCB_2490

11. (3R)-3-Hydroxydodecanoyl-[acyl-carrier-protein]:NADP+ oxidoreductase, EC 1.1.1.100, 2.3.1.85, 2.3.1.86
   H(+) + 3-Oxododecanoyl-[acp] + NADPH <=> (R)-3-Hydroxydodecanoyl-[acp] + NADP(+)  (intracellular)
   Genes: STBHUCCB_18340

12. (3R)-3-Hydroxybutanoyl-[acyl-carrier-protein] hydro-lyase, EC 2.3.1.85, 2.3.1.86, 4.2.1.58, 4.2.1.59, 4.2.1.60, 4.2.1.61
   H2O + trans-Dodec-2-enoyl-[acp] <=> (R)-3-Hydroxydodecanoyl-[acp]  (intracellular)
   Genes: STBHUCCB_19720 or STBHUCCB_2490

13. (3R)-3-Hydroxydecanoyl-[acyl-carrier-protein]:NADP+ oxidoreductase, EC 1.1.1.100, 2.3.1.85, 2.3.1.86
   H(+) + 3-Oxodecanoyl-[acp] + NADPH <=> (3R)-3-Hydroxydecanoyl-[acyl-carrier protein] + NADP(+)  (intracellular)
   Genes: STBHUCCB_18340

14. (3R)-3-Hydroxybutanoyl-[acyl-carrier-protein] hydro-lyase, EC 2.3.1.85, 2.3.1.86, 4.2.1.58, 4.2.1.59, 4.2.1.60, 4.2.1.61
   H2O + trans-Dec-2-enoyl-[acp] <=> (3R)-3-Hydroxydecanoyl-[acyl-carrier protein]  (intracellular)
   Genes: STBHUCCB_19720 or STBHUCCB_2490

15. (3R)-3-Hydroxyoctanoyl-[acyl-carrier-protein]:NADP+ oxidoreductase, EC 1.1.1.100, 2.3.1.85, 2.3.1.86
   H(+) + 3-Oxooctanoyl-[acp] + NADPH <=> (3R)-3-Hydroxyoctanoyl-[acyl-carrier protein] + NADP(+)  (intracellular)
   Genes: STBHUCCB_18340

16. (3R)-3-Hydroxybutanoyl-[acyl-carrier-protein] hydro-lyase, EC 2.3.1.85, 2.3.1.86, 4.2.1.58, 4.2.1.59, 4.2.1.61
   H2O + trans-Oct-2-enoyl-[acp] <=> (3R)-3-Hydroxyoctanoyl-[acyl-carrier protein]  (intracellular)
   Genes: STBHUCCB_19720 or STBHUCCB_2490

17. (3R)-3-Hydroxyhexanoyl-[acyl-carrier-protein]:NADP+ oxidoreductase, EC 1.1.1.100, 2.3.1.85, 2.3.1.86
   H(+) + 3-Oxohexanoyl-[acp] + NADPH <=> (R)-3-Hydroxyhexanoyl-[acp] + NADP(+)  (intracellular)
   Genes: STBHUCCB_18340

18. (3R)-3-Hydroxybutanoyl-[acyl-carrier-protein] hydro-lyase, EC 2.3.1.85, 2.3.1.86, 4.2.1.58, 4.2.1.59
   H2O + trans-Hex-2-enoyl-[acp] <=> (R)-3-Hydroxyhexanoyl-[acp]  (intracellular)
   Genes: STBHUCCB_19720 or STBHUCCB_2490

19. (3R)-3-Hydroxybutanoyl-[acyl-carrier protein]:NADP+ oxidoreductase, EC 1.1.1.100, 2.3.1.85, 2.3.1.86
   H(+) + acetoacetyl-[acyl-carrier protein] + NADPH <=> NADP(+) + (3R)-3-Hydroxybutanoyl-[acyl-carrier protein]  (intracellular)
   Genes: STBHUCCB_18340

20. (3R)-3-Hydroxybutanoyl-[acyl-carrier-protein] hydro-lyase, EC 4.2.1.58, 4.2.1.59
   H2O + But-2-enoyl-[acyl-carrier protein] <=> (3R)-3-Hydroxybutanoyl-[acyl-carrier protein]  (intracellular)
   Genes: STBHUCCB_19720 or STBHUCCB_2490

21. Tetradecanoyl-[acyl-carrier protein]:malonyl-CoA C-acyltransferase(decarboxylating, oxoacyl- and enoyl-reducing and thioester-hydrolysing), EC 1.3.1.10, 2.3.1.85
   H(+) + trans-Tetradec-2-enoyl-[acp] + NADPH <=> NADP(+) + myristoyl-[acyl-carrier protein]  (intracellular)
   Genes: STBHUCCB_17110

22. Tetradecanoyl-[acyl-carrier protein]:malonyl-[acyl-carrier-protein] C-acyltransferase (decarboxylating), EC 2.3.1.179, 2.3.1.180, 2.3.1.41, 2.3.1.85, 2.3.1.86
   CO(2) + 3-oxopalmitoyl-[acyl-carrier protein] + holo-[acyl-carrier protein] <=> carboxyacetyl-[acyl-carrier protein] + myristoyl-[acyl-carrier protein]  (intracellular)
   Genes: STBHUCCB_18320 or STBHUCCB_5240

23. Acyl-[acyl-carrier-protein]:malonyl-[acyl-carrier-protein] C-acyltransferase (decarboxylating), EC 2.3.1.179, 2.3.1.180, 2.3.1.41, 2.3.1.85, 2.3.1.86
   acetyl-[acyl-carrier protein] + carboxyacetyl-[acyl-carrier protein] <=> acetoacetyl-[acyl-carrier protein] + CO(2) + holo-[acyl-carrier protein]  (intracellular)
   Genes: STBHUCCB_18360 or STBHUCCB_5240 or STBHUCCB_18320

24. acetyl-CoA:[acyl-carrier-protein] S-acetyltransferase, EC 2.3.1.179, 2.3.1.180, 2.3.1.38, 2.3.1.41, 2.3.1.85, 2.3.1.86
   CoA + acetyl-[acyl-carrier protein] <=> acetyl-CoA(4-) + holo-[acyl-carrier protein]  (intracellular)
   Genes: STBHUCCB_18360

25. dodecanoyl-[acyl-carrier-protein]:malonyl-[acyl-carrier-protein] C-acyltransferase (decarboxylating), EC 2.3.1.179, 2.3.1.180, 2.3.1.41, 2.3.1.85, 2.3.1.86
   CO(2) + 3-Oxotetradecanoyl-[acp] + holo-[acyl-carrier protein] <=> carboxyacetyl-[acyl-carrier protein] + a dodecanoyl-[acp]  (intracellular)
   Genes: STBHUCCB_18320 or STBHUCCB_5240

26. Dodecanoyl-[acyl-carrier protein]:malonyl-CoA C-acyltransferase(decarboxylating, oxoacyl- and enoyl-reducing), EC 1.3.1.9, 2.3.1.86
   H(+) + NADH(2-) + trans-Dodec-2-enoyl-[acp] <=> a dodecanoyl-[acp] + NAD(+)  (intracellular)
   Genes: STBHUCCB_17110

27. Dodecanoyl-[acyl-carrier protein]: malonyl-CoA C-acyltransferase(decarboxylating, oxoacyl- and enoyl-reducing and thioester-hydrolysing), EC 1.3.1.10, 2.3.1.85
   H(+) + trans-Dodec-2-enoyl-[acp] + NADPH <=> NADP(+) + a dodecanoyl-[acp]  (intracellular)
   Genes: STBHUCCB_17110

28. Decanoyl-[acyl-carrier protein]:malonyl-CoA C-acyltransferase(decarboxylating, oxoacyl- and enoyl-reducing and thioester-hydrolysing), EC 1.3.1.10, 2.3.1.85
   H(+) + trans-Dec-2-enoyl-[acp] + NADPH <=> decanoyl-[acyl-carrier protein] + NADP(+)  (intracellular)
   Genes: STBHUCCB_17110

29. Decanoyl-[acyl-carrier protein]:malonyl-[acyl-carrier-protein] C-acyltransferase (decarboxylating), EC 2.3.1.179, 2.3.1.180, 2.3.1.41, 2.3.1.85, 2.3.1.86
   CO(2) + 3-Oxododecanoyl-[acp] + holo-[acyl-carrier protein] <=> decanoyl-[acyl-carrier protein] + carboxyacetyl-[acyl-carrier protein]  (intracellular)
   Genes: STBHUCCB_18320 or STBHUCCB_5240

30. Decanoyl-[acyl-carrier protein]:malonyl-CoA C-acyltransferase(decarboxylating, oxoacyl- and enoyl-reducing), EC 1.3.1.9, 2.3.1.86
   H(+) + NADH(2-) + trans-Dec-2-enoyl-[acp] <=> decanoyl-[acyl-carrier protein] + NAD(+)  (intracellular)
   Genes: STBHUCCB_17110

31. Tetradecanoyl-[acyl-carrier protein]:malonyl-CoA C-acyltransferase(decarboxylating, oxoacyl- and enoyl-reducing), EC 1.3.1.9, 2.3.1.86
   H(+) + NADH(2-) + trans-Tetradec-2-enoyl-[acp] <=> myristoyl-[acyl-carrier protein] + NAD(+)  (intracellular)
   Genes: STBHUCCB_17110

32. Octanoyl-[acyl-carrier protein]:malonyl-CoA C-acyltransferase(decarboxylating, oxoacyl- and enoyl-reducing), EC 1.3.1.9, 2.3.1.86
   H(+) + NADH(2-) + trans-Oct-2-enoyl-[acp] <=> NAD(+) + octanoyl-[acyl-carrier protein]  (intracellular)
   Genes: STBHUCCB_17110

33. Hexanoyl-[acyl-carrier protein]:malonyl-CoA C-acyltransferase(decarboxylating, oxoacyl- and enoyl-reducing), EC 1.3.1.9, 2.3.1.86
   H(+) + NADH(2-) + trans-Hex-2-enoyl-[acp] <=> Hexanoyl-[acp] + NAD(+)  (intracellular)
   Genes: STBHUCCB_17110

34. hexanoyl-[acyl-carrier protein]:malonyl-[acyl-carrier-protein] C-acyltransferase (decarboxylating), EC 2.3.1.179, 2.3.1.180, 2.3.1.41, 2.3.1.85, 2.3.1.86
   CO(2) + 3-Oxooctanoyl-[acp] + holo-[acyl-carrier protein] <=> carboxyacetyl-[acyl-carrier protein] + Hexanoyl-[acp]  (intracellular)
   Genes: STBHUCCB_18320 or STBHUCCB_5240

35. Hexanoyl-[acyl-carrier protein]:oxoacyl- and enoyl-reducing and thioester-hydrolysing), EC 1.3.1.10, 2.3.1.85
   H(+) + trans-Hex-2-enoyl-[acp] + NADPH <=> Hexanoyl-[acp] + NADP(+)  (intracellular)
   Genes: STBHUCCB_17110

36. Octanoyl-[acyl-carrier protein]:malonyl-CoA C-acyltransferase(decarboxylating, oxoacyl- and enoyl-reducing and thioester-hydrolysing), EC 1.3.1.10, 2.3.1.85
   H(+) + trans-Oct-2-enoyl-[acp] + NADPH <=> NADP(+) + octanoyl-[acyl-carrier protein]  (intracellular)
   Genes: STBHUCCB_17110

37. Butyryl-[acyl-carrier protein]:malonyl-CoA C-acyltransferase(decarboxylating, oxoacyl- and enoyl-reducing and thioester-hydrolysing), EC 1.3.1.10
   H(+) + But-2-enoyl-[acyl-carrier protein] + NADPH <=> Butyryl-[acp] + NADP(+)  (intracellular)
   Genes: STBHUCCB_17110

38. butyryl-[acyl-carrier protein]:malonyl-[acyl-carrier-protein] C-acyltransferase (decarboxylating), EC 2.3.1.179, 2.3.1.180, 2.3.1.41, 2.3.1.85, 2.3.1.86
   CO(2) + 3-Oxohexanoyl-[acp] + holo-[acyl-carrier protein] <=> carboxyacetyl-[acyl-carrier protein] + Butyryl-[acp]  (intracellular)
   Genes: STBHUCCB_18320 or STBHUCCB_5240

39. Butyryl-[acyl-carrier protein]:malonyl-CoA C-acyltransferase(decarboxylating, oxoacyl- and enoyl-reducing), EC 1.3.1.9, 2.3.1.86
   H(+) + NADH(2-) + But-2-enoyl-[acyl-carrier protein] <=> Butyryl-[acp] + NAD(+)  (intracellular)
   Genes: STBHUCCB_17110

40. Octanoyl-[acyl-carrier protein]:malonyl-[acyl-carrier-protein] C-acyltransferase (decarboxylating), EC 2.3.1.179, 2.3.1.180, 2.3.1.41, 2.3.1.85, 2.3.1.86
   CO(2) + 3-Oxodecanoyl-[acp] + holo-[acyl-carrier protein] <=> carboxyacetyl-[acyl-carrier protein] + octanoyl-[acyl-carrier protein]  (intracellular)
   Genes: STBHUCCB_18320 or STBHUCCB_5240

41. Malonyl-CoA:[acyl-carrier-protein] S-malonyltransferase, EC 2.3.1.0, 2.3.1.39, 2.3.1.85, 2.3.1.86
   CoA + carboxyacetyl-[acyl-carrier protein] <=> malonyl-CoA(5-) + holo-[acyl-carrier protein]  (intracellular)
   Genes: STBHUCCB_18350

42. Acetyl-CoA:carbon-dioxide ligase (ADP-forming), EC 6.4.1.2
   H(+) + malonyl-CoA(5-) + ADP + phosphate <=> acetyl-CoA(4-) + ATP + bicarbonate  (intracellular)
   Genes: STBHUCCB_2540 or STBHUCCB_34830 or STBHUCCB_34840 or STBHUCCB_5360

43. Palmitate:CoA ligase (AMP-forming), EC 6.2.1.12, 6.2.1.3
   diphosphate(3-) + AMP + palmitoyl-CoA <=> palmitate + CoA + ATP  (intracellular)
   Genes: STBHUCCB_11340 or MetaCyc_GH9O_1395_MONOMER

Subsystem: Fatty acid biosynthesis